L_fermentum (behzadk/ParaGEM): genome-scale metabolic model of an organism or community that the file does not name
File L_fermentum.xml in the GitHub repository behzadk/ParaGEM.

The model has 1107 reactions, 848 metabolites and 480 genes. Metabolites by compartment: cytosol 617, extracellular space 137, periplasm 94.
The model file names no subsystems; reactions are grouped by the subsystem or pathway that their identifiers have in BiGG, VMH, KEGG or MetaCyc, so a group may be only a fragment of its pathway.

Subsystems (reactions, genes):
- Exchange and demand reactions: 136, 0
- Cell Envelope Biosynthesis: 94, 28
- Cofactor and Prosthetic Group Biosynthesis: 78, 57
- Transport: 73, 66
- Transport, Inner Membrane: 62, 28
- Glycerophospholipid metabolism: 62, 8
- Nucleotide Salvage Pathway: 58, 38
- Alternate Carbon Metabolism: 47, 33
- Membrane Lipid Metabolism: 37, 6
- Transport, extracellular: 35, 19
- Transport, Outer Membrane Porin: 31, 0
- Arginine and proline metabolism: 24, 17
- Purine and Pyrimidine Biosynthesis: 21, 21
- Methionine Metabolism: 21, 10
- Glycolysis / Gluconeogenesis: 16, 23
- Inorganic Ion Transport and Metabolism: 16, 8
- Amino acids and related molecules: 14, 13
- Reactions with no subsystem: 14, 10
- Threonine and Lysine Metabolism: 13, 13
- Cysteine Metabolism: 12, 10
- Tyrosine, Tryptophan, and Phenylalanine Metabolism: 12, 11
- Lipids: 11, 2
- Histidine metabolism: 10, 16
- Folate Metabolism: 10, 7
- Glycine and Serine Metabolism: 9, 9
- Pentose phosphate pathway: 9, 8
- Pyruvate metabolism: 8, 9
- Nucleotides and nucleic acids: 8, 6
- Cell wall: 8, 4
- Oxidative Phosphorylation: 8, 9
- Fatty acid synthesis: 7, 0
- Butanoate metabolism: 6, 3
- Carbohydrates and related molecules: 6, 6
- Sterol Biosynthesis: 6, 3
- Citric Acid Cycle: 5, 3
- Alanine and Aspartate Metabolism: 5, 9
- Nitrogen metabolism: 5, 4
- Transport, Outer Membrane: 4, 0
- Valine, leucine, and isoleucine metabolism: 4, 1
- Methylglyoxal Metabolism: 4, 6
- Starch and sucrose metabolism: 4, 4
- Vitamins and Cofactor Biosynthesis: 4, 2
- Nucleotide Metabolism: 3, 3
- Purine metabolism: 3, 2
- Membrane bioenergetics: 3, 4
- Pyrimidine metabolism: 3, 2
- Fatty Acid Metabolism: 3, 0
- Glycine, serine, alanine, and threonine metabolism: 3, 2
- Murein Biosynthesis: 3, 3
- Anaplerotic Reactions: 3, 4
- Valine, leucine and isoleucine degradation: 3, 0
- Murein Recycling: 2, 0
- TCA cycle: 2, 1
- Glycerolipid metabolism: 2, 3
- Aromatic Compound degradation: 2, 1
- Aromatic Compounds Degradation, Toluene Pathway: 2, 1
- Riboflavin metabolism: 2, 2
- Fatty Acid Degradation: 2, 0
- Fatty acid activation: 2, 0
- Phosphate and sulfur: 2, 0
- Central Metabolism: 2, 0
- Galactose metabolism: 2, 2
- ATP-driven transport: 2, 1
- Sulfur metabolism: 2, 0
- Biomass and maintenance functions: 2, 3
- Amino Acid Metabolism: 2, 1
- Respiration: 2, 2
- Ubiquinone and other terpenoid-quinone biosynthesis: 1, 0
- Aromatic Compounds Degradation, B Ketoadipate pathway: 1, 0
- Benzoate degradation: 1, 1
- Aminosugars metabolism: 1, 0
- Carbohydrate Metabolism: 1, 1
- Pyruvate Met: 1, 1
- Nucleotides: 1, 1
- Purine metabolism (De novo): 1, 2
- Starch metabolism: 1, 1
- ARG transport: 1, 2
- Cellulose Metabolism: 1, 0
- Folate biosynthesis: 1, 2
- Energy Metabolism: 1, 0
- Teichoic acid biosynthesis: 1, 0
- Glycine, serine and threonine metabolism: 1, 0
- One carbon pool by folate: 1, 0
- Putative Transporters: 1, 1
- Glutamate metabolism: 1, 1
- Glyoxylate Metabolism: 1, 1
- Glycogen Metabolism: 1, 1
- Inositol phosphate metabolism: 1, 0
- NAD Metabolism: 1, 1
- Nicotinate and nicotinamide metabolism: 1, 2
- Nitrite metabolism: 1, 1
- CoA Biosynthesis: 1, 1
- Raffinose Metabolism: 1, 1
- Fructose and mannose metabolism: 1, 1
- Secondary transporters: 1, 0
- Glyoxylate and dicarboxylate metabolism: 1, 0
- Thiamine metabolism: 1, 1
- Tryptophan metabolism: 1, 2

Biomass reaction Biomass reaction: 0.0002165 10-Formyltetrahydrofolate + 0.498716 L-Alanine + 0.0002165 S-Adenosyl-L-methionine + 0.28717 L-Arginine + 0.234029 L-Asparagine + 0.234029 L-Aspartate + 52.5472 ATP + 0.00505328 Calcium + 0.00505328 Chloride + 0.00055921 Coenzyme A + 9.70851e-05 Co2+ + 0.129616 CTP + 0.000688333 Cu2+ + 0.0889105 L-Cysteine + 0.0254033 DATP + 0.0262295 DCTP + 0.0262295 DGTP + 0.0254033 DTTP + 0.0002165 Flavin adenine dinucleotide oxidized + 0.00651927 Fe2+ + 0.00758041 Fe3+ + 0.255489 L-Glutamine + 0.255489 L-Glutamate + 0.59478 Glycine + 0.000970851 Glycerol teichoic acid n45 unlinked unsubstituted + 0.000970851 Glycerol teichoic acid n45 unlinked D ala substituted + 0.000970851 Glycerol teichoic acid n45 unlinked glucose substituted + 0.208826 GTP + 47.1848 H2O + 0.0919765 L-Histidine + 0.28206 L-Isoleucine + 0.189503 Potassium + 0.437399 L-Leucine + 4.85426e-05 Lipoteichoic acid n24 linked glucose substituted + 4.85426e-05 Lipoteichoic acid n24 linked N acetyl D glucosamine + 4.85426e-05 Lipoteichoic acid n24 linked D alanine substituted + 4.85426e-05 Lipoteichoic acid n24 linked unsubstituted + 0.333158 L-Lysine + 0.149206 L-Methionine + 0.00842213 Magnesium + 0.0002165 5,10-Methylenetetrahydrofolate + 0.000670858 Mn2+ + 9.70851e-05 Menaquinol 8 + 0.00177763 Nicotinamide adenine dinucleotide + 0.00043397 Nicotinamide adenine dinucleotide phosphate + 0.00970851 Peptidoglycan subunit of Bacillus subtilis + 0.179865 L-Phenylalanine + 0.214611 L-Proline + 0.0002165 Pyridoxal 5'-phosphate + 0.0002165 Riboflavin + 0.209502 L-Serine + 0.00421155 Sulfate + 0.0002165 5,6,7,8-Tetrahydrofolate + 0.0002165 Thiamine diphosphate + 0.246292 L-Threonine + 0.0551861 L-Tryptophan + 0.133876 L-Tyrosine + 0.139904 UTP + 0.410827 L-Valine + 0.00033106 Zinc => 52.3774 ADP + 52.3774 H+ + 52.3732 Phosphate + 0.751345 Diphosphate